# Cardiolipin Biosynthesis CL(8:0/11:0/i-12:0/22:0) (SMP0228599)

Organism: Homo sapiens
Category: Metabolite Pathway / Metabolic

## Summary
Cardiolipin (CL) is an important component of the inner mitochondrial membrane where it constitutes about 20% of the total lipid composition. It is essential for the optimal function of numerous enzymes that are involved in mitochondrial energy metabolism (Wikipedia). Cardiolipin biosynthesis occurs mainly in the mitochondria, but there also exists an alternative synthesis route for CDP-diacylglycerol that takes place in the endoplasmic reticulum. This second route may supplement this pathway. All membrane-localized enzymes are coloured dark green in the image. First, dihydroxyacetone phosphate (or glycerone phosphate) from glycolysis is used by the cytosolic enzyme glycerol-3-phosphate dehydrogenase [NAD(+)] to synthesize sn-glycerol 3-phosphate. Second, the mitochondrial outer membrane enzyme glycerol-3-phosphate acyltransferase esterifies an acyl-group to the sn-1 position of sn-glycerol 3-phosphate to form 1-acyl-sn-glycerol 3-phosphate (lysophosphatidic acid or LPA). Third, the enzyme 1-acyl-sn-glycerol-3-phosphate acyltransferase converts LPA into phosphatidic acid (PA or 1,2-diacyl-sn-glycerol 3-phosphate) by esterifying an acyl-group to the sn-2 position of the glycerol backbone. PA is then transferred to the inner mitochondrial membrane to continue cardiolipin synthesis. Fourth, magnesium-dependent phosphatidate cytidylyltransferase catalyzes the conversion of PA into CDP-diacylglycerol. Fifth, CDP-diacylglycerol--glycerol-3-phosphate 3-phosphatidyltransferase synthesizes phosphatidylglycerophosphate (PGP). Sixth, phosphatidylglycerophosphatase and protein-tyrosine phosphatase dephosphorylates PGP to form phosphatidylglycerol (PG). Last, cardiolipin synthase catalyzes the synthesis of cardiolipin by transferring a phosphatidyl group from a second CDP-diacylglycerol to PG. It requires a divalent metal cation cofactor.

## Proteins
Glycerol-3-phosphate dehydrogenase [NAD(+)], cytoplasmic (GPD1, P21695); 1-Acyl-sn-glycerol-3-phosphate acyltransferase epsilon (AGPAT5, Q9NUQ2); Phosphatidate cytidylyltransferase 2 (CDS2, O95674); CDP-diacylglycerol--glycerol-3-phosphate 3-phosphatidyltransferase, mitochondrial (PGS1, Q32NB8); Phosphatidylglycerophosphatase and protein-tyrosine phosphatase 1 (PTPMT1, Q8WUK0); Cardiolipin synthase (CRLS1, Q9UJA2); Glycerol-3-phosphate acyltransferase

## Genes in the diagram
GPAM

## Metabolites
Coenzyme A; Cytidine monophosphate; Cytidine triphosphate; Dihydroxyacetone phosphate; Glycerol 3-phosphate; Hydrogen Ion; LysoPA(8:0/0:0); NAD; NADH; Octanoyl-CoA; PG(16:0/16:0); Phosphate; Pyrophosphate; Undecanoyl-CoA; Water

## Reactions among these elements
1. Dihydroxyacetone phosphate + NADH => Glycerol 3-phosphate + NAD; enzyme: Glycerol-3-phosphate dehydrogenase [NAD(+)], cytoplasmic (GPD1)
2. Octanoyl-CoA + Glycerol 3-phosphate => Coenzyme A + LysoPA(8:0/0:0); enzyme: Glycerol-3-phosphate acyltransferase (GPAM)

## References
PMID 16678169, PMID 21173190, PMID 22409430, PMID 16460752, PMID 24549054, PMID 7772607, PMID 14702039, PMID 17974005